(S)-lactate fermentation to propanoate, acetate and hydrogen in Enterococcus faecalis
Subsystem of KB1 (AGStecher/OMM12-Resource), a genome-scale metabolic model of Enterococcus faecalis. It holds 7 reactions and 5 genes.

- ATP + Acetate ⇌ ADP + Acetylphosphate in the cytosol. ATP:acetate phosphotransferase (EC 2.7.2.1), encoded by QQR12497_1. KEGG R00315; MetaNetX MNXR95269.
- Phosphate + Acetyl-CoA ⇌ CoA + Acetylphosphate in the cytosol. acetyl-CoA:phosphate acetyltransferase (EC 2.3.1.8), encoded by QQR11661_1. KEGG R00230; MetaNetX MNXR103319.
- NAD + L-Lactate ⇌ H+ + Pyruvate + NADH in the cytosol. (S)-Lactate:NAD+ oxidoreductase (EC 1.1.1.27), encoded by QQR13465_1. KEGG R00703; MetaNetX MNXR101040.
- Pyruvate + CoA → Formate + Acetyl-CoA in the cytosol. Acetyl-CoA:formate C-acetyltransferase (EC 2.3.1.54), encoded by QQR12232_1. KEGG R00212; MetaNetX MNXR102514.
- Pyruvate + ATP + H2CO3 → Phosphate + H+ + ADP + Oxaloacetate in the cytosol. Pyruvate:carbon-dioxide ligase (ADP-forming) (EC 6.4.1.1), encoded by QQR12717_1. KEGG R00344; MetaNetX MNXR102391.
- NAD + 3-Mercaptolactate ⇌ H+ + NADH + Mercaptopyruvate in the cytosol. 3-Mercaptolactate:NAD+ oxidoreductase (EC 1.1.1.27), encoded by QQR13465_1. KEGG R03104; MetaNetX MNXR107949.
- CoA + 2-Oxobutyrate → Formate + Propionyl-CoA in the cytosol. propanoyl-CoA:formate C-propanoyltransferase (EC 2.3.1.54), encoded by QQR12232_1. KEGG R06987; MetaNetX MNXR102135.

Genes: QQR12232_1, QQR11661_1, QQR12497_1, QQR12717_1, QQR13465_1